ModelinRefCondition_mppp9om (SystemsBioinformatics/cbmpy): Cofactor and Prosthetic Group Biosynthesis
Organism: an organism or community that the file does not name
67 reactions.
The model file names no subsystems; reactions are grouped by the subsystem or pathway that their identifiers have in BiGG, VMH, KEGG or MetaCyc, so a group may be only a fragment of its pathway.

reaction | equation | compartment | EC | gene rule | PMID
TMK: thiamine kinase | ATP + Thiamin → ADP + H+ + Thiamin monophosphate | cytosol | 2.7.1.89 | - | -
ADCS: 4-amino-4-deoxychorismate synthase | L-Glutamine + chorismate → L-Glutamate + 4-amino-4-deoxychorismate | cytosol | 2.6.1.85 | - | -
ADCL: 4-aminobenzoate synthase | 4-amino-4-deoxychorismate → H+ + Pyruvate + 4-Aminobenzoate | cytosol | 4.1.3.38 | - | -
DXPS: 1-deoxy-D-xylulose 5-phosphate synthase | H+ + Pyruvate + Glyceraldehyde 3-phosphate → CO2 + 1-deoxy-D-xylulose 5-phosphate | cytosol | 2.2.1.7 | - | -
THZPSN: thiazole phosphate synthesis | ATP + L-Cysteine + 1-deoxy-D-xylulose 5-phosphate + L-Tyrosine → H+ + CO2 + H2O + Diphosphate + AMP + L-Alanine + 4-Hydroxy-benzyl alcohol + 4-Methyl-5-(2-phosphoethyl)-thiazole | cytosol | - | - | -
TMPPP: thiamine-phosphate diphosphorylase | H+ + 4-Methyl-5-(2-phosphoethyl)-thiazole + 2-Methyl-4-amino-5-hydroxymethylpyrimidine diphosphate → Diphosphate + Thiamin monophosphate | cytosol | 2.5.1.3 | - | -
AOXSr: 8-amino-7-oxononanoate synthase | H+ + L-Alanine + Pimeloyl-CoA ⇌ CO2 + CoA + 8-Amino-7-oxononanoate | cytosol | 2.3.1.47 | - | -
PDX5PS: Pyridoxine 5'-phosphate synthase | NAD+ + 1-deoxy-D-xylulose 5-phosphate + O-Phospho-4-hydroxy-L-threonine → H+ + NADH + CO2 + 2 H2O + Phosphate + Pyridoxine 5'-phosphate | cytosol | - | - | -
DXPRIi: 1-deoxy-D-xylulose reductoisomerase | H+ + NADPH + 1-deoxy-D-xylulose 5-phosphate → NADP+ + 2-C-methyl-D-erythritol 4-phosphate | cytosol | 1.1.1.267 | - | -
MEPCT: 2-C-methyl-D-erythritol 4-phosphate cytidylyltransferase | H+ + CTP + 2-C-methyl-D-erythritol 4-phosphate → Diphosphate + 4-(cytidine 5'-diphospho)-2-C-methyl-D-erythritol | cytosol | 2.7.7.60 | - | -
CDPMEK: 4-(cytidine 5'-diphospho)-2-C-methyl-D-erythritol kinase | ATP + 4-(cytidine 5'-diphospho)-2-C-methyl-D-erythritol → ADP + H+ + 2-phospho-4-(cytidine 5'-diphospho)-2-C-methyl-D-erythritol | cytosol | 2.7.1.148 | - | -
MECDPS: 2-C-methyl-D-erythritol 2,4-cyclodiphosphate synthase | 2-phospho-4-(cytidine 5'-diphospho)-2-C-methyl-D-erythritol → CMP + 2-C-methyl-D-erythritol 2,4-cyclodiphosphate | cytosol | 4.6.1.12 | - | -
GLUTRS: Glutamyl-tRNA synthetase | ATP + L-Glutamate + tRNA (Glu) → Diphosphate + AMP + L-Glutamyl-tRNA(Glu) | cytosol | 6.1.1, 6.1.1.17, 6.1.1.24 | - | -
GLUTRR: glutamyl-tRNA reductase | H+ + NADPH + L-Glutamyl-tRNA(Glu) → NADP+ + L-Glutamate 1-semialdehyde + tRNA (Glu) | cytosol | 1.2.1.70 | - | -
GLUCYS: gamma-glutamylcysteine synthetase | ATP + L-Glutamate + L-Cysteine → ADP + H+ + Phosphate + gamma-L-Glutamyl-L-cysteine | cytosol | 6.3.2.2 | - | -
GTHS: glutathione synthetase | ATP + Glycine + gamma-L-Glutamyl-L-cysteine → ADP + H+ + Phosphate + Reduced glutathione | cytosol | 6.3.2.3 | - | -
DHFS: dihydrofolate synthase | ATP + L-Glutamate + Dihydropteroate → ADP + H+ + Phosphate + 7,8-Dihydrofolate | cytosol | 6.3.2.12, 6.3.2.17 | - | -
DHFR: dihydrofolate reductase | H+ + NADPH + 7,8-Dihydrofolate ⇌ NADP+ + 5,6,7,8-Tetrahydrofolate | cytosol | 1.5.1.3 | - | -
ASP1DC: aspartate 1-decarboxylase | H+ + L-Aspartate → CO2 + beta-Alanine | cytosol | 4.1.1.11, 4.1.1.15 | - | -
PANTS: pantothenate synthase | ATP + beta-Alanine + (R)-Pantoate → H+ + Diphosphate + AMP + (R)-Pantothenate | cytosol | 6.3.2.1 | - | -
PNTK: pantothenate kinase | ATP + (R)-Pantothenate → ADP + H+ + D-4'-Phosphopantothenate | cytosol | 2.7.1.33 | - | -
DPCOAK: dephospho-CoA kinase | ATP + Dephospho-CoA → ADP + H+ + CoA | cytosol | 2.7.1.24 | - | -
ICHORS: isochorismate synthase | chorismate ⇌ Isochorismate | cytosol | 5.4.4.2 | - | -
SHCHCS2: 2-succinyl-6-hydroxy-2,4-cyclohexadiene 1-carboxylate synthase | Isochorismate + Succinate semialdehyde-thiamin diphosphate anion → Pyruvate + Thiamine diphosphate + 2-Succinyl-6-hydroxy-2,4-cyclohexadiene-1-carboxylate | cytosol | - | - | -
SUCBZS: O-succinylbenzoate-CoA synthase | 2-Succinyl-6-hydroxy-2,4-cyclohexadiene-1-carboxylate → H2O + o-Succinylbenzoate | cytosol | 4.2.1.113 | - | -
SUCBZL: o-succinylbenzoate-CoA ligase | ATP + CoA + o-Succinylbenzoate → Diphosphate + AMP + O-Succinylbenzoyl-CoA | cytosol | 6.2.1.26 | - | -
NPHS: naphthoate synthase | O-Succinylbenzoyl-CoA → CoA + 1,4-Dihydroxy-2-naphthoate | cytosol | 4.1.3.36 | - | -
OXGDC2: 2-oxoglutarate decarboxylase | H+ + 2-Oxoglutarate + Thiamine diphosphate → CO2 + Succinate semialdehyde-thiamin diphosphate anion | cytosol | 4.1.1.71 | - | -
NMNAT: nicotinamide-nucleotide adenylyltransferase | ATP + H+ + NMN → NAD+ + Diphosphate | cytosol | 2.7.7.1, 2.7.7.18 | - | -
BTS4: Biotin synthase | S-Adenosyl-L-methionine + Dethiobiotin + Sulfur → H+ + Biotin + 5'-Deoxyadenosine + L-Methionine | cytosol | 2.8.1.6 | - | -
IPDDI: isopentenyl-diphosphate D-isomerase | Isopentenyl diphosphate ⇌ Dimethylallyl diphosphate | cytosol | 5.3.3.2 | - | -
DMATT: dimethylallyltranstransferase | Dimethylallyl diphosphate + Isopentenyl diphosphate → Diphosphate + Geranyl diphosphate | cytosol | 2.5.1.1 | - | -
GRTT: geranyltranstransferase | Isopentenyl diphosphate + Geranyl diphosphate → Diphosphate + Farnesyl diphosphate | cytosol | 2.5.1.10 | - | -
HEMEOS: Heme O synthase | H2O + Protoheme + Farnesyl diphosphate → Diphosphate + Heme O | cytosol | 2.5.1.- | - | -
HEMEAS: Heme A synthase | H2O + Heme O → 4 H+ + Heme A | cytosol | 1.3 | - | -
ACBIPGT: Adenosyl cobinamide phosphate guanyltransferase | H+ + Adenosyl cobinamide phosphate + GTP → Adenosine-GDP-cobinamide + Diphosphate | cytosol | 2.7.7.62 | - | -
ADOCBLS: Adenosylcobalamin 5'-phosphate synthase | Adenosine-GDP-cobinamide + N1-(alpha-D-ribosyl)-5,6-dimethylbenzimidazole → H+ + Adenosylcobalamin + GMP | cytosol | 2.7.8.26 | - | -
NADN: NAD nucleosidase | NAD+ + H2O → H+ + ADPribose + Nicotinamide | cytosol | 3.2.2.5, 3.2.2.6, 3.5.1.- | - | -
ASPO6: L-aspartate oxidase | O2 + L-Aspartate → H+ + Hydrogen peroxide + Iminoaspartate | cytosol | 1.4.3.16 | - | -
QULNS: quinolinate synthase | Iminoaspartate + Dihydroxyacetone phosphate → 2 H2O + Phosphate + Quinolinate | cytosol | 2.5.1.72 | - | -
NNDPR: nicotinate-nucleotide diphosphorylase (carboxylating) | 2 H+ + 5-Phospho-alpha-D-ribose 1-diphosphate + Quinolinate → CO2 + Diphosphate + Nicotinate D-ribonucleotide | cytosol | 2.4.2.19 | - | -
APRAUR: 5-amino-6-(5-phosphoribosylamino)uracil reductase | H+ + NADPH + 5-Amino-6-(5'-phosphoribosylamino)uracil → NADP+ + 5-Amino-6-(5'-phosphoribitylamino)uracil | cytosol | 1.1.1.193 | - | -
PMDPHT: pyrimidine phosphatase | H2O + 5-Amino-6-(5'-phosphoribitylamino)uracil → Phosphate + 4-(1-D-Ribitylamino)-5-aminouracil | cytosol | 3.1.3.-, 3.1.3.104 | - | -
RBFSa: riboflavin synthase | 3,4-dihydroxy-2-butanone 4-phosphate + 4-(1-D-Ribitylamino)-5-aminouracil → 2 H2O + Phosphate + 6,7-Dimethyl-8-(1-D-ribityl)lumazine | cytosol | 2.5.1.78, 2.5.1.9 | - | -
RBFSb: riboflavin synthase(b) | 2 6,7-Dimethyl-8-(1-D-ribityl)lumazine → Riboflavin + 4-(1-D-Ribitylamino)-5-aminouracil | cytosol | 2.5.1.9 | - | -
RBFK: riboflavin kinase | ATP + Riboflavin → ADP + H+ + FMN | cytosol | 2.7.1.26 | - | -
FMNAT: FMN adenylyltransferase | ATP + H+ + FMN → Diphosphate + FAD | cytosol | 2.7.7.2 | - | -
DB4PS: 3,4-Dihydroxy-2-butanone-4-phosphate synthase | D-Ribulose 5-phosphate → H+ + 3,4-dihydroxy-2-butanone 4-phosphate + Formate | cytosol | 4.1.99.12 | - | -
PPCDC: phosphopantothenoylcysteine decarboxylase | H+ + N-((R)-4-Phosphopantothenoyl)-L-cysteine → CO2 + Pantetheine 4'-phosphate | cytosol | 4.1.1.36 | - | -
MOHMT: 3-methyl-2-oxobutanoate hydroxymethyltransferase | H2O + 3-Methyl-2-oxobutanoate + 5,10-Methylenetetrahydrofolate → 5,6,7,8-Tetrahydrofolate + 2-Dehydropantoate | cytosol | 2.1.2.11 | - | -
DPR: 2-dehydropantoate 2-reductase | H+ + NADPH + 2-Dehydropantoate → NADP+ + (R)-Pantoate | cytosol | 1.1.1.169 | - | -
PPBNGS: porphobilinogen synthase | 2 5-Amino-4-oxopentanoate → H+ + 2 H2O + Porphobilinogen | cytosol | 4.2.1.24 | - | -
HMBS: hydroxymethylbilane synthase | H2O + 4 Porphobilinogen → 4 Ammonium + Hydroxymethylbilane | cytosol | 2.5.1.61, 4.3.1.8 | - | -
UPP3S: uroporphyrinogen-III synthase | Hydroxymethylbilane → H2O + Uroporphyrinogen III | cytosol | 4.2.1.75 | - | -
UPP3MT: uroporphyrinogen methyltransferase | 2 S-Adenosyl-L-methionine + Uroporphyrinogen III → H+ + 2 S-Adenosyl-L-homocysteine + dihydrosirohydrochlorin | cytosol | 2.1.1.107 | - | -
UPPDC1: uroporphyrinogen decarboxylase (uroporphyrinogen III) | 4 H+ + Uroporphyrinogen III → 4 CO2 + Coproporphyrinogen III | cytosol | 4.1.1.37 | - | -
CPPPGO: coproporphyrinogen oxidase (O2 required) | 2 H+ + O2 + Coproporphyrinogen III → 2 CO2 + 2 H2O + Protoporphyrinogen IX | cytosol | 1.3.3.3 | - | -
PPPGO: protoporphyrinogen oxidase (aerobic) | 1.5 O2 + Protoporphyrinogen IX → 3 H2O + Protoporphyrin | cytosol | 1.3.3.4 | - | -
FCLT: Ferrochelatase | Fe2+ + Protoporphyrin → 2 H+ + Protoheme | cytosol | 4.99.1.1 | - | -
CPPPGO2: Oxygen Independent coproporphyrinogen-III oxidase | 2 S-Adenosyl-L-methionine + Coproporphyrinogen III → 2 CO2 + 2 5'-Deoxyadenosine + 2 L-Methionine + Protoporphyrinogen IX | cytosol | 1.3.98.3, 1.3.99.22 | - | -
PYAM5PO: pyridoxamine 5'-phosphate oxidase | O2 + H2O + Pyridoxamine 5'-phosphate → Ammonium + Hydrogen peroxide + Pyridoxal 5'-phosphate | cytosol | 1.4.3.5 | - | -
OPHBDC: Octaprenyl-hydroxybenzoate decarboxylase | H+ + 3-Octaprenyl-4-hydroxybenzoate → CO2 + 2-Octaprenylphenol | cytosol | 4.1.1.98 | - | -
NADK: NAD kinase | ATP + NAD+ → ADP + H+ + NADP+ | cytosol | 2.7.1.23 | - | -
ADCYRS: adenosylcobyric acid synthase (glutamine-hydrolysing) | 4 ATP + 4 H2O + Adenosyl cobyrinate diamide + 4 L-Glutamine → 4 ADP + 4 H+ + 4 Phosphate + 4 L-Glutamate + Adenosyl cobyrinate hexaamide, Adenosylcobyric acid | cytosol | 6.3.5.10 | - | -
GTPCI: GTP cyclohydrolase I | H2O + GTP → H+ + Formate + 2-Amino-4-hydroxy-6-(erythro-1,2,3-trihydroxypropyl)dihydropteridine triphosphate | cytosol | 3.5.4.16 | - | -
DNTPPA: Dihydroneopterin triphosphate pyrophosphatase | H2O + 2-Amino-4-hydroxy-6-(erythro-1,2,3-trihydroxypropyl)dihydropteridine triphosphate → H+ + Diphosphate + Dihydroneopterin monophosphate | cytosol | 3.6.1.67 | - | -
DNMPPA: Dihydroneopterin monophosphate dephosphorylase | H2O + Dihydroneopterin monophosphate → Phosphate + Dihydroneopterin | cytosol | 3.6.1, 3.6.1.- | - | -